Cardiolipin Biosynthesis CL(i-13:0/i-17:0/i-16:0/a-25:0) (SMP0058691, PW059616)

Organism: Homo sapiens
Category: Disease

Description:
Cardiolipin (CL) is an important component of the inner mitochondrial membrane where it constitutes about 20% of the total lipid composition. It is essential for the optimal function of numerous enzymes that are involved in mitochondrial energy metabolism. (Wikipedia) Cardiolipin biosynthesis occurs mainly in the mitochondria, but there also exists an alternative synthesis route for CDP-diacylglycerol that takes place in the endoplasmic reticulum. This second route may supplement this pathway. All membrane-localized enzymes are coloured dark green in the image. First, dihydroxyacetone phosphate (or glycerone phosphate) from glycolysis is used by the cytosolic enzyme glycerol-3-phosphate dehydrogenase [NAD(+)] to synthesize sn-glycerol 3-phosphate. Second, the mitochondrial outer membrane enzyme glycerol-3-phosphate acyltransferase esterifies an acyl-group to the sn-1 position of sn-glycerol 3-phosphate to form 1-acyl-sn-glycerol 3-phosphate (lysophosphatidic acid or LPA). Third, the enzyme 1-acyl-sn-glycerol-3-phosphate acyltransferase converts LPA into phosphatidic acid (PA or 1,2-diacyl-sn-glycerol 3-phosphate) by esterifying an acyl-group to the sn-2 position of the glycerol backbone. PA is then transferred to the inner mitochondrial membrane to continue cardiolipin synthesis. Fourth, magnesium-dependent phosphatidate cytidylyltransferase catalyzes the conversion of PA into CDP-diacylglycerol. Fifth, CDP-diacylglycerol--glycerol-3-phosphate 3-phosphatidyltransferase synthesizes phosphatidylglycerophosphate (PGP). Sixth, phosphatidylglycerophosphatase and protein-tyrosine phosphatase dephosphorylates PGP to form phosphatidylglycerol (PG). Last, cardiolipin synthase catalyzes the synthesis of cardiolipin by transferring a phosphatidyl group from a second CDP-diacylglycerol to PG. It requires a divalent metal cation cofactor. Newly synthesized cardiolipins undergo remodeling, a process carried out by the enzyme tafazzin. A mutated tafazzin gene disrupts this post-synthetic remodeling and causes Barth syndrome (BTHS), an X-linked human disease (PMID: 16973164). BTHS patients seem to lack acyl specificity and consequently, many potential cardiolipin species can exist (PMID: 16226238).

Proteins:
Phosphatidate cytidylyltransferase 2 (CDS2, O95674); Cardiolipin synthase (CRLS1, Q9UJA2); CDP-diacylglycerol--glycerol-3-phosphate 3-phosphatidyltransferase, mitochondrial (PGS1, Q32NB8); Glycerol-3-phosphate acyltransferase 1, mitochondrial (GPAM, Q9HCL2); Glycerol-3-phosphate dehydrogenase [NAD(+)], cytoplasmic (GPD1, P21695); Phosphatidylglycerophosphatase and protein-tyrosine phosphatase 1 (PTPMT1, Q8WUK0); 1-acyl-sn-glycerol-3-phosphate acyltransferase epsilon (AGPAT5, Q9NUQ2)

Metabolites:
CDP-DG(i-13:0/i-17:0); CDP-DG(i-16:0/a-25:0); CL(i-13:0/i-17:0/i-16:0/a-25:0); Coenzyme A; Cytidine monophosphate; Cytidine triphosphate; Dihydroxyacetone phosphate; Glycerol 3-phosphate; Hydrogen Ion; Isoheptadecanoyl-CoA; Isotridecanoyl-CoA; LPA(i-13:0/0:0); NAD; NADH; PA(i-13:0/i-17:0); PG(i-13:0/i-17:0); PGP(i-13:0/i-17:0); Phosphate; Pyrophosphate; Water

Reactions:
1. NADH + Dihydroxyacetone phosphate + Hydrogen Ion => NAD + Glycerol 3-phosphate; catalysed by Glycerol-3-phosphate dehydrogenase [NAD(+)], cytoplasmic (GPD1)
2. Isotridecanoyl-CoA + Glycerol 3-phosphate => Coenzyme A + LPA(i-13:0/0:0); catalysed by Glycerol-3-phosphate acyltransferase 1, mitochondrial (GPAM)
3. LPA(i-13:0/0:0) + Isoheptadecanoyl-CoA => Coenzyme A + PA(i-13:0/i-17:0); catalysed by 1-acyl-sn-glycerol-3-phosphate acyltransferase epsilon (AGPAT5)
4. Cytidine triphosphate + PA(i-13:0/i-17:0) => CDP-DG(i-13:0/i-17:0) + Pyrophosphate; catalysed by Phosphatidate cytidylyltransferase 2 (CDS2); EC 2.7.7.41
5. CDP-DG(i-13:0/i-17:0) + Glycerol 3-phosphate => Cytidine monophosphate + PGP(i-13:0/i-17:0); catalysed by CDP-diacylglycerol--glycerol-3-phosphate 3-phosphatidyltransferase, mitochondrial (PGS1); EC 2.7.8.5
6. Water + PGP(i-13:0/i-17:0) => PG(i-13:0/i-17:0) + Phosphate; catalysed by Phosphatidylglycerophosphatase and protein-tyrosine phosphatase 1 (PTPMT1)
7. CDP-DG(i-16:0/a-25:0) + PG(i-13:0/i-17:0) => Cytidine monophosphate + CL(i-13:0/i-17:0/i-16:0/a-25:0); catalysed by Cardiolipin synthase (CRLS1)

Linked pathways:
Glycolysis via Dihydroxyacetone phosphate

References:
PMID 16678169, PMID 21173190, PMID 22409430, PMID 18238778, PMID 16460752, PMID 24549054, PMID 7772607, PMID 14702039, PMID 17974005